# Cardiolipin Biosynthesis CL(10:0/12:0/12:0/13:0) (SMP0176432, PW178124)

Organism: Homo sapiens
Category: Metabolite Pathway / Metabolic

## Reactions among these elements
1. Dihydroxyacetone phosphate + NADH => Glycerol 3-phosphate + NAD; enzyme: Glycerol-3-phosphate dehydrogenase [NAD(+)], cytoplasmic (GPD1)
2. Decanoyl-CoA + Glycerol 3-phosphate => Coenzyme A + LysoPA(10:0/0:0); enzyme: Glycerol-3-phosphate acyltransferase (GPAM), glycerol-3-phosphate acyltransferase
3. LysoPA(10:0/0:0) + Lauroyl-CoA => Coenzyme A + PA(10:0/12:0); enzyme: 1-Acyl-sn-glycerol-3-phosphate acyltransferase epsilon

## Proteins
Glycerol-3-phosphate dehydrogenase [NAD(+)], cytoplasmic (GPD1, P21695); 1-Acyl-sn-glycerol-3-phosphate acyltransferase epsilon (AGPAT5, Q9NUQ2); Phosphatidate cytidylyltransferase 2 (CDS2, O95674); CDP-diacylglycerol--glycerol-3-phosphate 3-phosphatidyltransferase, mitochondrial (PGS1, Q32NB8); Phosphatidylglycerophosphatase and protein-tyrosine phosphatase 1 (PTPMT1, Q8WUK0); Cardiolipin synthase (CRLS1, Q9UJA2); Glycerol-3-phosphate acyltransferase

## Genes in the diagram
GPAM

## Metabolites
CDP-DG(10:0/12:0); Coenzyme A; Cytidine monophosphate; Cytidine triphosphate; Decanoyl-CoA; Dihydroxyacetone phosphate; Glycerol 3-phosphate; Hydrogen Ion; Lauroyl-CoA; LysoPA(10:0/0:0); NAD; NADH; PA(10:0/12:0); PG(16:0/16:0); PGP(10:0/12:0); Phosphate; Pyrophosphate; Water

## Summary
Cardiolipin (CL) is an important component of the inner mitochondrial membrane where it constitutes about 20% of the total lipid composition. It is essential for the optimal function of numerous enzymes that are involved in mitochondrial energy metabolism (Wikipedia). Cardiolipin biosynthesis occurs mainly in the mitochondria, but there also exists an alternative synthesis route for CDP-diacylglycerol that takes place in the endoplasmic reticulum. This second route may supplement this pathway. All membrane-localized enzymes are coloured dark green in the image. First, dihydroxyacetone phosphate (or glycerone phosphate) from glycolysis is used by the cytosolic enzyme glycerol-3-phosphate dehydrogenase [NAD(+)] to synthesize sn-glycerol 3-phosphate. Second, the mitochondrial outer membrane enzyme glycerol-3-phosphate acyltransferase esterifies an acyl-group to the sn-1 position of sn-glycerol 3-phosphate to form 1-acyl-sn-glycerol 3-phosphate (lysophosphatidic acid or LPA). Third, the enzyme 1-acyl-sn-glycerol-3-phosphate acyltransferase converts LPA into phosphatidic acid (PA or 1,2-diacyl-sn-glycerol 3-phosphate) by esterifying an acyl-group to the sn-2 position of the glycerol backbone. PA is then transferred to the inner mitochondrial membrane to continue cardiolipin synthesis. Fourth, magnesium-dependent phosphatidate cytidylyltransferase catalyzes the conversion of PA into CDP-diacylglycerol. Fifth, CDP-diacylglycerol--glycerol-3-phosphate 3-phosphatidyltransferase synthesizes phosphatidylglycerophosphate (PGP). Sixth, phosphatidylglycerophosphatase and protein-tyrosine phosphatase dephosphorylates PGP to form phosphatidylglycerol (PG). Last, cardiolipin synthase catalyzes the synthesis of cardiolipin by transferring a phosphatidyl group from a second CDP-diacylglycerol to PG. It requires a divalent metal cation cofactor.

## References
PMID 16678169, PMID 21173190, PMID 22409430, PMID 18238778, PMID 16460752, PMID 24549054, PMID 7772607, PMID 14702039, PMID 17974005